blankName (SysBioChalmers/Yarrowia_Multifactor): Butanoate metabolism
Organism: Yarrowia lipolytica CLIB122
3 reactions and 3 genes.

- succinic semialdehyde + H2O + NADP(+) → 2 H+_p+1 + NADPH + succinate in the cytoplasm. succinate-semialdehyde dehydrogenase (NADP), encoded by YALI0F26191g.
- H+_p+1 + L-glutamate → gamma-aminobutyrate + carbon dioxide in the cytoplasm. glutamate decarboxylase, encoded by YALI0F08415g.
- gamma-aminobutyrate + 2-oxoglutarate → succinic semialdehyde + L-glutamate in the cytoplasm. 4-aminobutyrate transaminase, encoded by YALI0E18238g.